acAMD-2_SEED_model (celawson87/reverseEcology): Lysine biosynthesis
Organism: an organism or community that the file does not name
6 reactions and 5 genes.
The model file names no subsystems; reactions are grouped by the subsystem or pathway that their identifiers have in BiGG, VMH, KEGG or MetaCyc, so a group may be only a fragment of its pathway.

1. N-Succinyl-LL-2,6-diaminoheptanedioate amidohydrolase (rxn01973_c0), EC 3.5.1.18
   N-Succinyl-L-2,6-diaminopimelate + H2O <-> LL-2,6-Diaminopimelate + Succinate  (cytosol_0)
   Genes: acAMD-2_CDS_66

2. UDP-N-acetylmuramoyl-L-alanyl-D-glutamate:meso-2,6- (rxn02011_c0), EC 6.3.2.13
   ATP + UDP-N-acetylmuramoyl-L-alanyl-D-glutamate + meso-2,6-Diaminopimelate -> H+ + Phosphate + UDP-N-acetylmuramoyl-L-alanyl-D-gamma-glutamyl-meso-2-6-diaminopimelate + ADP  (cytosol_0)
   Genes: acAMD-2_CDS_144

3. UDP-N-acetylmuramoyl-L-alanyl-D-glutamyl-meso-2,6- (rxn03164_c0), EC 6.3.2.10
   ATP + UDP-N-acetylmuramoyl-L-alanyl-D-gamma-glutamyl-meso-2-6-diaminopimelate + Ala-Ala -> H+ + Phosphate + ADP + UDP-N-acetylmuramoyl-L-alanyl-D-glutamyl-6-carboxy-L-lysyl-D-alanyl- D-alanine  (cytosol_0)
   Genes: acAMD-2_CDS_143

4. N-Succinyl-L-2,6-diaminoheptanedioate:2-ocoglytarate (rxn03087_c0), EC 2.6.1.17
   N-Succinyl-L-2,6-diaminopimelate + 2-Oxoglutarate <-> L-Glutamate + N-Succinyl-L-2-amino-6-oxopimelate  (cytosol_0)
   Genes: acAMD-2_CDS_60

5. Succinyl-CoA:2,3,4,5-tetrahydropyridine-2,6-dicarboxylate (rxn03031_c0), EC 2.3.1.117
   CoA + N-Succinyl-L-2-amino-6-oxopimelate -> Succinyl-CoA + H2O + tetrahydrodipicolinate  (cytosol_0)
   Genes: acAMD-2_CDS_65

6. rxn03012 (rxn03012_c0), EC 3.5.99.-
   L-2-Amino-6-oxopimelate -> H+ + H2O + tetrahydrodipicolinate  (cytosol_0)
   Genes: unknown gene

Genes: acAMD-2_CDS_143, acAMD-2_CDS_66, acAMD-2_CDS_144, acAMD-2_CDS_65, acAMD-2_CDS_60